One subsystem of AGORA2 Escherichia coli 2872000, a genome-scale metabolic model of Escherichia coli 2872000, version 2.01: 12 reactions and 20 genes.

- S-Alkyl-L-cysteine S-oxide <=> 2-aminoacrylic acid + Alkyl sulfenate in the cytosol. S-Alkyl-L-cysteine S-oxide alkyl-sulfenate-lyase, encoded by WP_001655831.1 or EC2872000_RS18050.
- Menaquinol 8 + Phosphoadenosine phosphosulfate => 2 proton + Menaquinone 8 + adenosine 3,5-bismonophosphate(4-) + Sulfite in the cytosol. Adenosine phosphosulfate reductase (Menaquinol) (EC 1.8.4.8), encoded by 1116033.3.3172_12.peg.
- 5 proton + 3 Nicotinamide adenine dinucleotide phosphate - reduced + Sulfite => 3 Water + Hydrogen sulfide + 3 Nicotinamide adenine dinucleotide phosphate in the cytosol. sulfite reductase (NADPH2) (EC 1.8.1.2), encoded by 1116033.3.3173_14.peg or 1116033.3.3174_15.peg.
- 2 Reduced glutathione + thiosulfate(2-) <=> Oxidized glutathione + Hydrogen sulfide + Sulfite in the cytosol. Thiosulfate thiol sulfurtransferase, encoded by WP_000577988.1. MetaNetX MNXR84885.
- hydrogen cyanide + thiosulfate(2-) <=> proton + Sulfite + thiocyanate in the cytosol. Thiosulfate Sulfurtransferase (EC 2.8.1.1), encoded by EC2872000_RS20145. MetaNetX MNXR68599.
- 2 Aryl thiol + Hydroperoxide <=> Water + alcohol + Oxidized thiol-containing reductant (R-S-S-R) in the cytosol. thiol-containing-reductant:hydroperoxide oxidoreductase, encoded by WP_001692977.1 or WP_000152290.1.
- Water + S-Methyl-3-phospho-1-thio-D-glycerate <=> proton + S-Methyl-1-thio-D-glycerate + hydrogenphosphate in the cytosol. S-Methyl-3-phospho-1-thio-D-glycerate phosphohydrolase, encoded by WP_000032691.1 or EC2872000_RS19945.
- hydrogenphosphate + Sulfoacetaldehyde => Acetyl phosphate + proton + Sulfite in the cytosol. Sulfoacetaldehyde acetyltransferase (EC 2.3.3.15), encoded by WP_001704828.1 or EC2872000_RS01910.
- ATP + GTP + Water + sulfate => 5-adenylyl sulfate(2-) + GDP + hydrogenphosphate + Diphosphate in the cytosol. Sulfate adenyltransferase (EC 2.7.7.4), encoded by (WP_000372108.1 or EC2872000_RS16045) and EC2872000_RS16040. MetaNetX MNXR69878.
- 2-Oxoglutarate + O2 + Taurine => Aminoacetaldehyde + Carbon dioxide + proton + Sulfite + Succinate in the cytosol. Taurine dioxygenase (EC 1.14.11.17), encoded by EC2872000_RS02070. MetaNetX MNXR69939.
- Water + Phosphoadenosine phosphosulfate + Reduced thioredoxin => AMP + 2 proton + hydrogenphosphate + Sulfite + Oxidized thioredoxin in the cytosol. AMP,sulfite:thioredoxin-disulfide oxidoreductase(adenosine-5-phosphosulfate-forming) (EC 1.8.4.10), encoded by EC2872000_RS16095 and unknown gene. MetaNetX MNXR81713.
- proton + Nicotinamide adenine dinucleotide phosphate - reduced + Oxidized thioredoxin <=> Nicotinamide adenine dinucleotide phosphate + Reduced thioredoxin in the cytosol. Thioredoxin reductase (EC 1.8.1.9), encoded by WP_000537418.1 or EC2872000_RS05070. MetaNetX MNXR84310.

Genes: WP_001655831.1, EC2872000_RS18050, 1116033.3.3172_12.peg, WP_001692977.1, WP_000152290.1, WP_000032691.1, EC2872000_RS19945, EC2872000_RS16095, WP_001704828.1, EC2872000_RS01910, WP_000372108.1, EC2872000_RS16045, EC2872000_RS16040, 1116033.3.3173_14.peg, 1116033.3.3174_15.peg, EC2872000_RS02070, EC2872000_RS20145, WP_000537418.1, EC2872000_RS05070, WP_000577988.1

Subsystem: Sulfur metabolism